Oxidative Phosphorylation in an organism or community that the file does not name
Subsystem of bg11-EX_photon_e478.046-control_0h_30Context_Model (extrevaro/e-merlin), a genome-scale metabolic model of an organism or community that the file does not name. It holds 10 reactions and 26 genes.
The model file names no subsystems; reactions are grouped by the subsystem or pathway that their identifiers have in BiGG, VMH, KEGG or MetaCyc, so a group may be only a fragment of its pathway.

1. Cytochrome oxidase bd (plastocianine-8  2 protons) (periplasm)
   Plastoquinol + 0.5 O2 => Plastoquinone + H2O  (periplasm)
   Genes: SGL_RS05010 and SGL_RS05015

2. NAD transhydrogenase, EC 1.6.1.1, 1.6.1.2, 1.6.1.3
   NADPH + NAD+ => NADP+ + NADH  (cytosol)
   Genes: SGL_RS06815 and SGL_RS06840

3. NADH dehydrogenase (ubiquinone-8 )
   H+ + NADH + Ubiquinone-8 => NAD+ + Ubiquinol-8  (cytosol)
   Genes: SGL_RS02610 or SGL_RS08115 or SGL_RS08135 or SGL_RS17540

4. NADH dehydrogenase 2 (plastoquinone-8) (tilacoide)
   H+ [cytosol] + NADH [cytosol] + Plastoquinone [thylakoid lumen] => NAD+ [cytosol] + Plastoquinol [thylakoid lumen]
   Genes: SGL_RS08115 or SGL_RS08135 or SGL_RS17540

5. Thioredoxin reductase (NADPH), EC 1.6.4.5, 1.8.1.9
   H+ + NADPH + Oxidized thioredoxin => NADP+ + Reduced thioredoxin  (cytosol)
   Genes: SGL_RS18325

6. Polyphosphate kinase
   ATP C10H12N5O13P3 + Diphosphate <=> ADP C10H12N5O10P2 + Inorganic triphosphate  (cytosol)
   Genes: SGL_RS15845

7. Cytochrome c oxidase, synechocystis (2 protons periplasm)
   4 H+ [cytosol] + 2 Plastocyanin(Cu+) [periplasm] + 0.5 O2 [periplasm] => 2 H+ [periplasm] + 2 Plastocyanin(Cu2+) [periplasm] + H2O [periplasm]
   Genes: (SGL_RS05540 and SGL_RS05545 and SGL_RS05550) or (SGL_RS05540 and SGL_RS05545 and SGL_RS09080) or (SGL_RS05540 and SGL_RS05550 and SGL_RS09075) or (SGL_RS05540 and SGL_RS09075 and SGL_RS09080) or (SGL_RS05545 and SGL_RS05550 and SGL_RS09865) or (SGL_RS05545 and SGL_RS09080 and SGL_RS09865) or (SGL_RS05550 and SGL_RS09075 and SGL_RS09865) or (SGL_RS09075 and SGL_RS09080 and SGL_RS09865)

8. Cytochrome c oxidase, synechocystis (2 protons)
   4 H+ [cytosol] + 2 Ferrocytochrome c6 [periplasm] + 0.5 O2 [periplasm] => 2 H+ [periplasm] + 2 Ferricytochrome c6 [periplasm] + H2O [periplasm]
   Genes: (SGL_RS05540 and SGL_RS05545 and SGL_RS05550) or (SGL_RS05540 and SGL_RS05545 and SGL_RS09080) or (SGL_RS05540 and SGL_RS05550 and SGL_RS09075) or (SGL_RS05540 and SGL_RS09075 and SGL_RS09080) or (SGL_RS05545 and SGL_RS05550 and SGL_RS09865) or (SGL_RS05545 and SGL_RS09080 and SGL_RS09865) or (SGL_RS05550 and SGL_RS09075 and SGL_RS09865) or (SGL_RS09075 and SGL_RS09080 and SGL_RS09865)

9. ATP synthase (four protons for one ATP) (periplasm)
   3 ADP C10H12N5O10P2 [cytosol] + 14 H+ [periplasm] + 3 Phosphate [cytosol] => 3 H2O [cytosol] + 3 ATP C10H12N5O13P3 [cytosol] + 11 H+ [cytosol]
   Genes: SGL_RS02670 and SGL_RS02675 and SGL_RS02680 and SGL_RS02685 and SGL_RS02690 and SGL_RS02695 and SGL_RS02700 and SGL_RS02705 and SGL_RS09705 and SGL_RS09710

10. ATP synthetase(u)
   3 ADP C10H12N5O10P2 [cytosol] + 14 H+ [thylakoid lumen] + 3 Phosphate [cytosol] => 3 H2O [cytosol] + 3 ATP C10H12N5O13P3 [cytosol] + 11 H+ [cytosol]
   Genes: SGL_RS02670 and SGL_RS02675 and SGL_RS02680 and SGL_RS02685 and SGL_RS02690 and SGL_RS02695 and SGL_RS02700 and SGL_RS02705 and SGL_RS09705 and SGL_RS09710

Genes: SGL_RS05010, SGL_RS05015, SGL_RS06815, SGL_RS06840, SGL_RS02610, SGL_RS08115, SGL_RS08135, SGL_RS17540, SGL_RS18325, SGL_RS15845, SGL_RS05540, SGL_RS05545, SGL_RS05550, SGL_RS09080, SGL_RS09075, SGL_RS09865, SGL_RS02670, SGL_RS02675, SGL_RS02680, SGL_RS02685, SGL_RS02690, SGL_RS02695, SGL_RS02700, SGL_RS02705, SGL_RS09705, SGL_RS09710